Aminobenzoate degradation in Escherichia coli BCE011 MS 01
Subsystem of AGORA2 Escherichia coli BCE011 MS 01, a genome-scale metabolic model of Escherichia coli BCE011 MS 01, version 2.01. It holds 4 reactions and 5 genes.

- 4-hydroxybenzoate + H+ <=> CO2 + Phenol in the cytosol. 4 hydroxybenzoate carboxy lyase phenol forming, encoded by ECBCE011MS01_RS21890.
- 4-nitrophenyl phosphate(2-) + H2O => H+ + phosphate + 4-Hydroxynitrobenzene, p-Nitrophenol in the cytosol. 4-Nitrophenyl phosphate phosphohydrolase (EC 3.1.3.1, 3.1.3.2, 3.1.3.41), encoded by WP_000814403.1 or ECBCE011MS01_RS02090.
- anthranilate + ATP <=> N-Adenylylanthranilate + Diphosphate in the cytosol. ATP:anthranilate N-adenylyltransferase, encoded by ECBCE011MS01_RS00810.
- Benzamide + H2O => benzoate + Ammonium in the cytosol. Acylamide aminohydrolase (EC 3.5.1.4), encoded by ECBCE011MS01_RS01165.

Genes: ECBCE011MS01_RS21890, WP_000814403.1, ECBCE011MS01_RS02090, ECBCE011MS01_RS00810, ECBCE011MS01_RS01165